S1SBMLmodel (Ilchaffurin/Cobrapy_analysis_internship): Purine Nucleotide Cycle
Organism: Homo sapiens
3 reactions and 4 genes.

1. AMPD1 AMP + H2O --> IMP + Ammonia (AMPD1), EC 3.5.4.6
   H2O + H + AMP -> Ammonia + IMP  (cytosol)
   Genes: AMPD1

2. ADSS GTP + IMP + L-Aspartate --> GDP + Orthophosphate + N6-(1,2-Dicarboxyethyl)-AMP (ADSS), EC 6.3.4.4
   L-Aspartate + GTP + IMP -> 2 H + Orthophosphate + GDP + N6-(1,2-Dicarboxyethyl)-AMP  (cytosol)
   Genes: ADSS2 or ADSS1

3. ADSL1 N6-(1,2-Dicarboxyethyl)-AMP --> Fumarate + AMP (ADSL1), EC 4.3.2.2
   N6-(1,2-Dicarboxyethyl)-AMP -> AMP + Fumarate  (cytosol)
   Genes: ADSL